Pathway: Metabolic pathways - Cottoperca gobio (part 10 of 13)
KEGG pathway cgob01100
Organism: Cottoperca gobio (Eukaryotes > Animals > Fishes > other Teleostei)
Derived from the reference map by orthology, which does not show that the pathway is active here.

Further reactions
- Sialyl T antigen <=> (Gal)1 (GalNAc)1 (Neu5Ac)2 (Ser/Thr)1. CMP-N-acetylneuraminate + Sialyl T antigen <=> CMP + G00027 (R05914, EC 2.4.3.3, 2.4.3.7). Catalysed by N-acetylgalactosaminide alpha-2,6-sialyltransferase (sialyltransferase 7C): st6galnac3 (115022493); alpha-N-acetylgalactosaminide alpha-2,6-sialyltransferase (sialyltransferase 7A): 115024617; alpha-N-acetylgalactosaminide alpha-2,6-sialyltransferase (sialyltransferase 7B): st6galnac (115024167).
- (GalNAc)1 (GlcNAc)1 (Ser/Thr)1 <=> (Gal)1 (GalNAc)1 (GlcNAc)1 (Ser/Thr)1. UDP-D-galactose + G00031 <=> UDP + G00032 (R07628, EC 2.4.1.-). Catalysed by beta-1,4-galactosyltransferase 5: b4galt5.
- Biotin <=> Biotinyl-5'-AMP. ATP + Biotin <=> Diphosphate + Biotinyl-5'-AMP (R01074, EC 6.3.4.10, 6.3.4.11, 6.3.4.15, 6.3.4.9). Catalysed by biotin---protein ligase: hlcs (115019227).
- Biotinyl-5'-AMP <=> Holo-[carboxylase]. Biotinyl-5'-AMP + Apo-[carboxylase] <=> AMP + Holo-[carboxylase] (R05145, EC 6.3.4.10, 6.3.4.11, 6.3.4.15, 6.3.4.9). Catalysed by biotin---protein ligase: hlcs.
- HCO3- <=> CO2. HCO3- + H+ <=> CO2 + H2O (R10092, EC 4.2.1.1). Catalysed by carbonic anhydrase: ca5a (115009639), ca12 (115009712), ca6 (115010402), car15 (115016371), ca14 (115021556), ca8 (115022277), ca7 (115027273); carbonic anhydrase 2: 115025402; carbonic anhydrase 4: ca4b (115018025), ca4c (115019266), ca4a (115019311), 115024781, 115024994.
- Starch <=> alpha-D-Glucose. Starch + H2O <=> D-Glucose + Starch (R01790, EC 3.2.1.3). Catalysed by maltase-glucoamylase: si.
- Starch <=> Dextrin. Starch <=> Dextrin + Maltose (R02112, EC 3.2.1.1). Catalysed by alpha-amylase: 115022480.
- Maltodextrin <=> Maltose. Maltodextrin + H2O <=> Maltose (R11262, EC 3.2.1.1). Catalysed by alpha-amylase: 115022480.
- Maltose <=> D-Glucose. Maltose + H2O <=> 2 D-Glucose (R00028, EC 3.2.1.20). Catalysed by maltase-glucoamylase: si; lysosomal alpha-glucosidase: gaa, gaa2.
- S-Adenosyl-L-homocysteine <=> S-Adenosyl-L-methionine. S-Adenosyl-L-methionine + Glycine <=> S-Adenosyl-L-homocysteine + Sarcosine (R00367, EC 2.1.1.20). Catalysed by glycine N-methyltransferase: gnmt (115027654).
- 6-Pyruvoyltetrahydropterin <=> 6-Lactoyl-5,6,7,8-tetrahydropterin. 6-Lactoyl-5,6,7,8-tetrahydropterin + NADP+ <=> 6-Pyruvoyltetrahydropterin + NADPH + H+ (R04285, EC 1.1.1.184, 1.1.1.21). Catalysed by aldehyde reductase: 115028391; carbonyl reductase 1: cbr1 (115019870).
- 6-Lactoyl-5,6,7,8-tetrahydropterin <=> Tetrahydrobiopterin. Tetrahydrobiopterin + NADP+ <=> 6-Lactoyl-5,6,7,8-tetrahydropterin + NADPH + H+ (R01813, EC 1.1.1.153). Catalysed by sepiapterin reductase: sprb, spra.
- Tetrahydrobiopterin <=> Dihydrobiopterin. Dihydrobiopterin + NADH + H+ <=> Tetrahydrobiopterin + NAD+ (R01793, EC 1.5.1.34). Catalysed by dihydropteridine reductase: qdpra (115015192).
- 7,8-Dihydrobiopterin <=> Sepiapterin. 7,8-Dihydrobiopterin + NADP+ <=> Sepiapterin + NADPH + H+ (R02975, EC 1.1.1.153, 1.1.1.184). Catalysed by sepiapterin reductase: sprb, spra; carbonyl reductase 1: cbr1.
- Tetrahydrobiopterin <=> Dihydrobiopterin. Dihydrobiopterin + NADPH + H+ <=> Tetrahydrobiopterin + NADP+ (R01794, EC 1.5.1.34). Catalysed by dihydropteridine reductase: qdpra.
- Tetrahydrobiopterin <=> 4a-Hydroxytetrahydrobiopterin. L-Phenylalanine + Tetrahydrobiopterin + Oxygen <=> L-Tyrosine + 4a-Hydroxytetrahydrobiopterin (R07211, EC 1.14.16.1). Catalysed by phenylalanine-4-hydroxylase: pah.
- 4a-Hydroxytetrahydrobiopterin <=> Dihydrobiopterin. 4a-Hydroxytetrahydrobiopterin <=> Dihydrobiopterin + H2O (R04734, EC 4.2.1.96). Catalysed by 4a-hydroxytetrahydrobiopterin dehydratase: 115018974, pcbd1 (115020032).
- Tetrahydrobiopterin <=> 4a-Hydroxytetrahydrobiopterin. L-Tyrosine + Tetrahydrobiopterin + Oxygen <=> 3,4-Dihydroxy-L-phenylalanine + 4a-Hydroxytetrahydrobiopterin (R07212, EC 1.14.16.2). Catalysed by tyrosine 3-monooxygenase: th, th2.
- Tetrahydrobiopterin <=> 4a-Hydroxytetrahydrobiopterin. L-Tryptophan + Tetrahydrobiopterin + Oxygen <=> 5-Hydroxy-L-tryptophan + 4a-Hydroxytetrahydrobiopterin (R07213, EC 1.14.16.4). Catalysed by tryptophan 5-monooxygenase: tph2, tph1a.
- Tetrahydrobiopterin <=> 6-(1'-Hydroxy-2'-oxopropyl)-tetrahydropterin. Tetrahydrobiopterin + NADP+ <=> 6-(1'-Hydroxy-2'-oxopropyl)-tetrahydropterin + NADPH + H+ (R11764, EC 1.1.1.21). Catalysed by aldehyde reductase: 115028391.
- 6-(1'-Hydroxy-2'-oxopropyl)-tetrahydropterin <=> 6-Pyruvoyltetrahydropterin. 6-(1'-Hydroxy-2'-oxopropyl)-tetrahydropterin + NADP+ <=> 6-Pyruvoyltetrahydropterin + NADPH + H+ (R11763, EC 1.1.1.153). Catalysed by sepiapterin reductase: sprb, spra.
- Tetrahydrobiopterin <=> 7,8-Dihydrobiopterin. Tetrahydrobiopterin + NADP+ <=> 7,8-Dihydrobiopterin + NADPH + H+ (R11765, EC 1.5.1.3). Catalysed by dihydrofolate reductase: 115009852, dhfr.
- Naringenin <=> Naringenin 7-O-beta-D-glucoside. Naringenin 7-O-beta-D-glucoside + H2O <=> Naringenin + beta-D-Glucose (R13081, EC 3.2.1.21). Catalysed by beta-glucosidase: gba3.
- N-Acetylneuraminate <=> N-Acetyl-D-mannosamine. N-Acetylneuraminate <=> N-Acetyl-D-mannosamine + Pyruvate (R01811, EC 4.1.3.3). Catalysed by N-acetylneuraminate lyase: npl (115007255).
- Tyramine <=> 4-Hydroxyphenylacetaldehyde. Tyramine + H2O + Oxygen <=> 4-Hydroxyphenylacetaldehyde + Ammonia + Hydrogen peroxide (R02382, EC 1.4.3.21, 1.4.3.4). Catalysed by monoamine oxidase: 115016999, maoa; primary-amine oxidase: aoc2.
- Very-long-chain acyl-CoA <=> Very-long-chain trans-2,3-dehydroacyl-CoA. Very-long-chain acyl-CoA + NADP+ <=> Very-long-chain trans-2,3-dehydroacyl-CoA + NADPH + H+ (R10828, EC 1.3.1.93). Catalysed by very-long-chain enoyl-CoA reductase: tecrb (115009472), tecra (115011694), tecrl2a (115025451).
- 1,3-Diaminopropane <=> 3-Aminopropanal. 1,3-Diaminopropane + Oxygen + H2O <=> 3-Aminopropanal + Ammonia + Hydrogen peroxide (R03139, EC 1.4.3.21). Catalysed by primary-amine oxidase: aoc2.
- (S)-4-Hydroxymandelonitrile <=> Dhurrin. Dhurrin + H2O <=> (S)-4-Hydroxymandelonitrile + beta-D-Glucose (R10035, EC 3.2.1.21). Catalysed by beta-glucosidase: gba3.
- Sphinganine <=> Sphinganine 1-phosphate. ATP + Sphinganine <=> ADP + Sphinganine 1-phosphate (R02976, EC 2.7.1.91). Catalysed by sphingosine kinase: sphk1, sphk2.
- Sphinganine 1-phosphate <=> Ethanolamine phosphate. Sphinganine 1-phosphate <=> Ethanolamine phosphate + Hexadecanal (R02464, EC 4.1.2.27). Catalysed by sphinganine-1-phosphate aldolase: sgpl1.
- Ethanolamine phosphate <=> Acetaldehyde. Ethanolamine phosphate + H2O <=> Acetaldehyde + Ammonia + Orthophosphate (R00748, EC 4.2.3.2). Catalysed by ethanolamine-phosphate phospho-lyase: etnppl (115023753).
- Sphinganine <=> Dihydroceramide. Dihydroceramide + H2O <=> Fatty acid + Sphinganine (R06518, EC 3.5.1.23). Catalysed by dihydroceramidase: acer3 (115019343); acid ceramidase: asah1b; neutral ceramidase: asah2.
- Sphinganine <=> Sphinganine 1-phosphate. Sphinganine 1-phosphate + H2O <=> Sphinganine + Orthophosphate (R06520, EC 3.1.3.4). Catalysed by phospholipid phosphatase: plpp3, plpp2b, ppap2d, 115014120, 115015751, plpp1a, 115022668, plpp2a; sphingosine-1-phosphate phosphatase 1: 115003595; sphingosine-1-phosphate phosphotase 2: sgpp2 (115017976).
- Phytosphingosine <=> Phytoceramide. Phytoceramide + H2O <=> Fatty acid + Phytosphingosine (R06528, EC 3.5.1.23). Catalysed by acid ceramidase: asah1b; neutral ceramidase: asah2.
- N-Acylsphingosine <=> Ceramide 1-phosphate. ATP + N-Acylsphingosine <=> ADP + Ceramide 1-phosphate (R01495, EC 2.7.1.138). Catalysed by ceramide kinase: 115009206, 115009207, 115010628, cerk (115028383).
- N-Acylsphingosine <=> Sphingosine. Acyl-CoA + Sphingosine <=> CoA + N-Acylsphingosine (R01496, EC 2.3.1.291, 2.3.1.297, 2.3.1.298). Catalysed by sphingoid base N-palmitoyltransferase: cers5, 115011230, cers6; very-long-chain ceramide synthase: cers4a, cers2a, cers2b, 115022640; very-long-chain ceramide synthase / ultra-long-chain ceramide synthase: cers3a, cers3b.
- Sphingosine <=> Psychosine. UDP-alpha-D-galactose + Sphingosine <=> UDP + Psychosine (R01928, EC 2.4.1.47). Catalysed by ceramide galactosyltransferase: ugt8.
- Sphingosine <=> Sphingosine 1-phosphate. Sphingosine 1-phosphate + H2O <=> Sphingosine + Orthophosphate (R06521, EC 3.1.3.4). Catalysed by phospholipid phosphatase: plpp3, plpp2b, ppap2d, 115014120, 115015751, plpp1a, 115022668, plpp2a; sphingosine-1-phosphate phosphatase 1: 115003595; sphingosine-1-phosphate phosphotase 2: sgpp2.
- Sphingosine <=> Psychosine. Psychosine + H2O <=> D-Galactose + Sphingosine (R13179, EC 3.2.1.46). Catalysed by galactosylceramidase: galcb (115027150).
- N-Acylsphingosine <=> Glucosylceramide. Glucosylceramide + H2O <=> D-Glucose + N-Acylsphingosine (R01498, EC 3.2.1.45). Catalysed by glucosylceramidase: gba1 (115021546); non-lysosomal glucosylceramidase: gba2 (115023933).
- N-Acylsphingosine <=> Sphingomyelin. Sphingomyelin + H2O <=> N-Acylsphingosine + Choline phosphate (R02541, EC 3.1.4.12). Catalysed by sphingomyelin phosphodiesterase: smpd1 (115018642); sphingomyelin phosphodiesterase 2: smpd2b (115008408); sphingomyelin phosphodiesterase 3: smpd3 (115010122), smpd5 (115021734); sphingomyelin phosphodiesterase 4: smpd4 (115007865); ectonucleotide pyrophosphatase/phosphodiesterase family member 7: 115011731, 115021514, 115024814, 115024815.
- N-Acylsphingosine <=> Galactosylceramide. Galactosylceramide + H2O <=> D-Galactose + N-Acylsphingosine (R03617, EC 3.2.1.46). Catalysed by galactosylceramidase: galcb.
- Galactosylceramide <=> GM4. Galactosylceramide + N-Acetylneuraminate <=> GM4 + H2O (R04018, EC 3.2.1.18). Catalysed by sialidase-1: neu1 (115015463); sialidase-2/3/4: 115010583, neu4 (115017660), neu3.1 (115019027).
- Galactosylceramide <=> Sulfatide. Sulfatide + H2O <=> Galactosylceramide + Sulfate (R04856, EC 3.1.6.8). Catalysed by arylsulfatase A: arsa (115009415).
- N-Acylsphingosine <=> Ceramide 1-phosphate. Ceramide 1-phosphate + H2O <=> N-Acylsphingosine + Orthophosphate (R06522, EC 3.1.3.4). Catalysed by phospholipid phosphatase: plpp3, plpp2b, ppap2d, 115014120, 115015751, plpp1a, 115022668, plpp2a; sphingosine-1-phosphate phosphatase 1: 115003595; sphingosine-1-phosphate phosphotase 2: sgpp2.
- N-Acylsphingosine <=> Sphingomyelin. N-Acylsphingosine + Phosphatidylcholine <=> Sphingomyelin + 1,2-Diacyl-sn-glycerol (R08969, EC 2.7.8.27). Catalysed by sphingomyelin synthase / ceramide phosphoethanolamine synthase / phosphatidylethanolamine phospholipase C: 115005747, sgms2a (115011102), 115020156.
- S-(Hydroxymethyl)glutathione <=> S-Formylglutathione. S-(Hydroxymethyl)glutathione + NAD+ <=> S-Formylglutathione + NADH + H+ (R06983, EC 1.1.1.284). Catalysed by S-(hydroxymethyl)glutathione dehydrogenase / alcohol dehydrogenase: 115014975, 115014977, 115027239, 115027285, 115027329, 115027339, 115027340.
- (GlcNAc)2 (Man)5 (Asn)1 <=> (GlcNAc)3 (Man)5 (Asn)1. UDP-N-acetyl-D-glucosamine + G00012 <=> UDP + G00013 (R05983, EC 2.4.1.101). Catalysed by alpha-1,3-mannosyl-glycoprotein beta-1,2-N-acetylglucosaminyltransferase: mgat1b (115015791), mgat1a (115021878).
- (GalNAc)2 (GlcA)1 (S)2 <=> DWA-2. G12336 + H2O <=> DWA-2 + N-Acetylgalactosamine 4-sulfate (R07825, EC 3.2.1.35). Catalysed by hyaluronoglucosaminidase: hyal4, 115005270, 115005271, hyal2b, hyal1, hyal2a, hyal6, hyal3, 115010468, 115028491.
- Molybdoenzyme molybdenum cofactor <=> Thio-molybdenum cofactor. Molybdoenzyme molybdenum cofactor + L-Cysteine + Reduced acceptor + H+ <=> Thio-molybdenum cofactor + L-Alanine + H2O + Acceptor (R11583, EC 2.8.1.9). Catalysed by molybdenum cofactor sulfurtransferase: mocos (115020221).
- Dopamine <=> 3,4-Dihydroxyphenylacetaldehyde. Dopamine + H2O + Oxygen <=> 3,4-Dihydroxyphenylacetaldehyde + Ammonia + Hydrogen peroxide (R04300, EC 1.4.3.21, 1.4.3.4). Catalysed by monoamine oxidase: 115016999, maoa; primary-amine oxidase: aoc2.
- Dopamine <=> 3-Methoxytyramine. S-Adenosyl-L-methionine + Dopamine <=> S-Adenosyl-L-homocysteine + 3-Methoxytyramine (R04301, EC 2.1.1.6). Catalysed by catechol O-methyltransferase: comtb (115008806), 115014936, tomt (115017521).
- 3-Methoxytyramine <=> 3-Methoxy-4-hydroxyphenylacetaldehyde. 3-Methoxytyramine + H2O + Oxygen <=> 3-Methoxy-4-hydroxyphenylacetaldehyde + Hydrogen peroxide + Ammonia (R04890, EC 1.4.3.4). Catalysed by monoamine oxidase: 115016999, maoa.
- 3-Methoxy-4-hydroxyphenylacetaldehyde <=> Homovanillate. 3-Methoxy-4-hydroxyphenylacetaldehyde + NAD+ + H2O <=> Homovanillate + NADH + H+ (R04888, EC 1.2.1.5). Catalysed by aldehyde dehydrogenase (NAD(P)+): aldh3b4.
- Homovanillate <=> 3,4-Dihydroxyphenylacetate. S-Adenosyl-L-methionine + 3,4-Dihydroxyphenylacetate <=> S-Adenosyl-L-homocysteine + Homovanillate (R03304, EC 2.1.1.6). Catalysed by catechol O-methyltransferase: comtb, 115014936, tomt.
- 3-Methoxy-4-hydroxyphenylacetaldehyde <=> Homovanillate. 3-Methoxy-4-hydroxyphenylacetaldehyde + NADP+ + H2O <=> Homovanillate + NADPH + H+ (R04889, EC 1.2.1.5). Catalysed by aldehyde dehydrogenase (NAD(P)+): aldh3b4.
- gamma-L-Glutamyl-L-cysteine <=> 5-Oxoproline + L-Cysteine (R02743, EC 4.3.2.9). Catalysed by gamma-glutamylcyclotransferase: ggcta (115016263).
- 5-Oxoproline <=> L-Glutamate. ATP + 5-Oxoproline + 2 H2O <=> ADP + Orthophosphate + L-Glutamate (R00251, EC 3.5.2.9). Catalysed by 5-oxoprolinase (ATP-hydrolysing): oplah (115025220).
- Propanoate <=> Propanoyl-CoA. ATP + Propanoate + CoA <=> AMP + Diphosphate + Propanoyl-CoA (R00925, EC 6.2.1.1, 6.2.1.17). Catalysed by acetyl-CoA synthetase: 115003462, 115010862, acss2l; propionyl-CoA synthetase: acss3 (115028170).
- D-Tagatose 6-phosphate <=> D-Tagatose 1,6-bisphosphate. D-Tagatose 6-phosphate + ATP <=> D-Tagatose 1,6-bisphosphate + ADP (R03236, EC 2.7.1.11). Catalysed by 6-phosphofructokinase 1: pfkmb, pfkma, 115022224, pfkpa, pfkla.
- D-Tagatose 6-phosphate <=> D-Tagatose 1,6-bisphosphate. CTP + D-Tagatose 6-phosphate <=> CDP + D-Tagatose 1,6-bisphosphate (R03237, EC 2.7.1.11). Catalysed by 6-phosphofructokinase 1: pfkmb, pfkma, 115022224, pfkpa, pfkla.
- D-Tagatose 6-phosphate <=> D-Tagatose 1,6-bisphosphate. UTP + D-Tagatose 6-phosphate <=> UDP + D-Tagatose 1,6-bisphosphate (R03238, EC 2.7.1.11). Catalysed by 6-phosphofructokinase 1: pfkmb, pfkma, 115022224, pfkpa, pfkla.
- D-Tagatose 6-phosphate <=> D-Tagatose 1,6-bisphosphate. ITP + D-Tagatose 6-phosphate <=> IDP + D-Tagatose 1,6-bisphosphate (R03239, EC 2.7.1.11). Catalysed by 6-phosphofructokinase 1: pfkmb, pfkma, 115022224, pfkpa, pfkla.
- D-myo-Inositol 1,4,5-trisphosphate <=> 1D-myo-Inositol 1,4-bisphosphate. D-myo-Inositol 1,4,5-trisphosphate + H2O <=> 1D-myo-Inositol 1,4-bisphosphate + Orthophosphate (R03394, EC 3.1.3.56). Catalysed by inositol polyphosphate 5-phosphatase INPP5A: inpp5l, inpp5a; inositol polyphosphate 5-phosphatase INPP5J/K: inpp5jb, inpp5ja, 115017672, inpp5kb.
- 1D-myo-Inositol 1,4-bisphosphate <=> myo-Inositol 4-phosphate. 1D-myo-Inositol 1,4-bisphosphate + H2O <=> myo-Inositol 4-phosphate + Orthophosphate (R03393, EC 3.1.3.57). Catalysed by inositol polyphosphate 1-phosphatase: inpp1.
- myo-Inositol 4-phosphate <=> myo-Inositol. myo-Inositol 4-phosphate + H2O <=> myo-Inositol + Orthophosphate (R01186, EC 3.1.3.25). Catalysed by myo-inositol-1(or 4)-monophosphatase: impa1, 115025478, 115025833.
- D-myo-Inositol 1,4,5-trisphosphate <=> 1D-myo-Inositol 1,3,4,5-tetrakisphosphate. 1D-myo-Inositol 1,3,4,5-tetrakisphosphate + H2O <=> D-myo-Inositol 1,4,5-trisphosphate + Orthophosphate (R03434, EC 3.1.3.62). Catalysed by multiple inositol-polyphosphate phosphatase / 2,3-bisphosphoglycerate 3-phosphatase: 115020288, 115020406.
- 1D-myo-Inositol 1,3,4,5-tetrakisphosphate <=> 1D-myo-Inositol 1,3,4-trisphosphate. ATP + 1D-myo-Inositol 1,3,4-trisphosphate <=> ADP + 1D-myo-Inositol 1,3,4,5-tetrakisphosphate (R03428, EC 2.7.1.159). Catalysed by inositol-1,3,4-trisphosphate 5/6-kinase / inositol-tetrakisphosphate 1-kinase: 115017677, 115017929, itpk1b.
- D-myo-Inositol 1,4,5-trisphosphate <=> 1D-myo-Inositol 1,4,5,6-tetrakisphosphate. ATP + D-myo-Inositol 1,4,5-trisphosphate <=> ADP + 1D-myo-Inositol 1,4,5,6-tetrakisphosphate (R05800, EC 2.7.1.151). Catalysed by inositol-polyphosphate multikinase: ipmkb.
- 1D-myo-Inositol 1,4,5,6-tetrakisphosphate <=> 1D-myo-Inositol 1,3,4,5,6-pentakisphosphate. ATP + 1D-myo-Inositol 1,4,5,6-tetrakisphosphate <=> ADP + 1D-myo-Inositol 1,3,4,5,6-pentakisphosphate (R05801, EC 2.7.1.151). Catalysed by inositol-polyphosphate multikinase: ipmkb.
- Putrescine <=> 4-Aminobutyraldehyde. Putrescine + Oxygen + H2O <=> 4-Aminobutyraldehyde + Ammonia + Hydrogen peroxide (R01151, EC 1.4.3.22). Catalysed by diamine oxidase: aoc1.
- 4-Aminobutyraldehyde <=> 4-Aminobutanoate. 4-Aminobutyraldehyde + NADP+ + H2O <=> 4-Aminobutanoate + NADPH + H+ (R01986, EC 1.2.1.3). Catalysed by aldehyde dehydrogenase (NAD+): aldh16a1, aldh3a2a, 115018178, aldh3a2b; aldehyde dehydrogenase family 9 member A1: aldh9a1a.1, aldh9a1b; aldehyde dehydrogenase family 7 member A1: aldh7a1.
- 4-Aminobutyraldehyde <=> 4-Aminobutanoate. 4-Aminobutyraldehyde + NAD+ + H2O <=> 4-Aminobutanoate + NADH + H+ (R02549, EC 1.2.1.3). Catalysed by aldehyde dehydrogenase (NAD+): aldh16a1, aldh3a2a, 115018178, aldh3a2b; aldehyde dehydrogenase family 9 member A1: aldh9a1a.1, aldh9a1b; aldehyde dehydrogenase family 7 member A1: aldh7a1.
- N-Methylputrescine <=> 1-Methylpyrrolinium. N-Methylputrescine + Oxygen + H+ <=> 1-Methylpyrrolinium + Hydrogen peroxide + Ammonia (R04027, EC 1.4.3.21). Catalysed by primary-amine oxidase: aoc2.
- Putrescine <=> N-Acetylputrescine. Acetyl-CoA + Putrescine <=> CoA + N-Acetylputrescine (R01154, EC 2.3.1.57). Catalysed by diamine N-acetyltransferase: 115004701, 115018926, 115019323, 115023401.
- Spermidine <=> Spermine. S-Adenosylmethioninamine + Spermidine <=> 5'-Methylthioadenosine + Spermine (R02869, EC 2.5.1.22). Catalysed by spermine synthase: 115013944, sms (115019225).
- 5-Hydroxy-L-tryptophan <=> 5-Hydroxy-N-formylkynurenine. 5-Hydroxy-L-tryptophan + Oxygen <=> 5-Hydroxy-N-formylkynurenine (R02702, EC 1.13.11.52). Catalysed by indoleamine 2,3-dioxygenase: ido1, 115020208.
- 5-Hydroxy-N-formylkynurenine <=> 5-Hydroxykynurenine. 5-Hydroxy-N-formylkynurenine + H2O <=> 5-Hydroxykynurenine + Formate (R04911, EC 3.5.1.9). Catalysed by arylformamidase: afmid.
- L-Noradrenaline <=> 3,4-Dihydroxymandelaldehyde. L-Noradrenaline + H2O + Oxygen <=> 3,4-Dihydroxymandelaldehyde + Ammonia + Hydrogen peroxide (R02532, EC 1.4.3.4). Catalysed by monoamine oxidase: 115016999, maoa.
- 3,4-Dihydroxymandelaldehyde <=> L-Adrenaline. L-Adrenaline + H2O + Oxygen <=> 3,4-Dihydroxymandelaldehyde + Methylamine + Hydrogen peroxide (R02919, EC 1.4.3.4). Catalysed by monoamine oxidase: 115016999, maoa.
- L-Adrenaline <=> L-Metanephrine. S-Adenosyl-L-methionine + L-Adrenaline <=> S-Adenosyl-L-homocysteine + L-Metanephrine (R02920, EC 2.1.1.6). Catalysed by catechol O-methyltransferase: comtb, 115014936, tomt.
- L-Metanephrine <=> 3-Methoxy-4-hydroxyphenylglycolaldehyde. L-Metanephrine + H2O + Oxygen <=> 3-Methoxy-4-hydroxyphenylglycolaldehyde + Hydrogen peroxide + Methylamine (R04894, EC 1.4.3.4). Catalysed by monoamine oxidase: 115016999, maoa.
- 3-Methoxy-4-hydroxyphenylglycolaldehyde <=> 3-Methoxy-4-hydroxymandelate. 3-Methoxy-4-hydroxyphenylglycolaldehyde + NAD+ + H2O <=> 3-Methoxy-4-hydroxymandelate + NADH + H+ (R04891, EC 1.2.1.5). Catalysed by aldehyde dehydrogenase (NAD(P)+): aldh3b4.
- 3-Methoxy-4-hydroxyphenylglycolaldehyde <=> 3-Methoxy-4-hydroxymandelate. 3-Methoxy-4-hydroxyphenylglycolaldehyde + NADP+ + H2O <=> 3-Methoxy-4-hydroxymandelate + NADPH + H+ (R04892, EC 1.2.1.5). Catalysed by aldehyde dehydrogenase (NAD(P)+): aldh3b4.
- 3,4-Dihydroxymandelaldehyde <=> 3,4-Dihydroxyphenylethyleneglycol. 3,4-Dihydroxyphenylethyleneglycol + NAD+ <=> 3,4-Dihydroxymandelaldehyde + NADH + H+ (R04880, EC 1.1.1.1). Catalysed by S-(hydroxymethyl)glutathione dehydrogenase / alcohol dehydrogenase: 115014975, 115014977, 115027239, 115027285, 115027329, 115027339, 115027340.
- 3,4-Dihydroxyphenylethyleneglycol <=> 3-Methoxy-4-hydroxyphenylethyleneglycol. S-Adenosyl-L-methionine + 3,4-Dihydroxyphenylethyleneglycol <=> S-Adenosyl-L-homocysteine + 3-Methoxy-4-hydroxyphenylethyleneglycol (R04881, EC 2.1.1.6). Catalysed by catechol O-methyltransferase: comtb, 115014936, tomt.
- 3,4-Dihydroxymandelaldehyde <=> 3,4-Dihydroxymandelate. 3,4-Dihydroxymandelaldehyde + NAD+ + H2O <=> 3,4-Dihydroxymandelate + NADH + H+ (R04882, EC 1.2.1.5). Catalysed by aldehyde dehydrogenase (NAD(P)+): aldh3b4.
- 3,4-Dihydroxymandelate <=> 3-Methoxy-4-hydroxymandelate. S-Adenosyl-L-methionine + 3,4-Dihydroxymandelate <=> S-Adenosyl-L-homocysteine + 3-Methoxy-4-hydroxymandelate (R04887, EC 2.1.1.6). Catalysed by catechol O-methyltransferase: comtb, 115014936, tomt.
- 3,4-Dihydroxymandelaldehyde <=> 3,4-Dihydroxymandelate. 3,4-Dihydroxymandelaldehyde + NADP+ + H2O <=> 3,4-Dihydroxymandelate + NADPH + H+ (R04883, EC 1.2.1.5). Catalysed by aldehyde dehydrogenase (NAD(P)+): aldh3b4.
- L-Noradrenaline <=> L-Normetanephrine. S-Adenosyl-L-methionine + L-Noradrenaline <=> S-Adenosyl-L-homocysteine + L-Normetanephrine (R02534, EC 2.1.1.6). Catalysed by catechol O-methyltransferase: comtb, 115014936, tomt.
- L-Normetanephrine <=> 3-Methoxy-4-hydroxyphenylglycolaldehyde. L-Normetanephrine + H2O + Oxygen <=> 3-Methoxy-4-hydroxyphenylglycolaldehyde + Ammonia + Hydrogen peroxide (R04893, EC 1.4.3.4). Catalysed by monoamine oxidase: 115016999, maoa.
- 3'-Phosphoadenylyl sulfate <=> Adenylyl sulfate. 3'-Phosphoadenylyl sulfate + H2O <=> Adenylyl sulfate + Orthophosphate (R00508, EC 3.1.3.7). Catalysed by Golgi-resident PAP phosphatase: bpnt2 (115022724).
- D-Galactose <=> Galactitol. D-Galactose + NADH + H+ <=> Galactitol + NAD+ (R01093, EC 1.1.1.21). Catalysed by aldehyde reductase: 115028391.
- D-Galactose <=> Galactitol. D-Galactose + NADPH + H+ <=> Galactitol + NADP+ (R01095, EC 1.1.1.21). Catalysed by aldehyde reductase: 115028391.
- UDP-alpha-D-galactose <=> Lactose. UDP-alpha-D-galactose + D-Glucose <=> UDP + Lactose (R00503, EC 2.4.1.22). Catalysed by beta-1,4-galactosyltransferase 1: 115025593; beta-1,4-galactosyltransferase 2: b4galt2.
- Lactose <=> alpha-D-Glucose + D-Galactose. Lactose + H2O <=> alpha-D-Glucose + D-Galactose (R01678, EC 3.2.1.108, 3.2.1.23). Catalysed by lactase-phlorizin hydrolase: lct (115026493); beta-galactosidase: glb1.
- Raffinose <=> Sucrose. Raffinose + H2O <=> D-Galactose + Sucrose (R01103, EC 3.2.1.22). Catalysed by alpha-galactosidase: gla (115014640).
- Melibiose <=> D-Glucose. Melibiose + H2O <=> D-Galactose + D-Glucose (R01101, EC 3.2.1.22). Catalysed by alpha-galactosidase: gla.
- D-Gal alpha 1->6D-Gal alpha 1->6D-Glucose <=> D-Galactose. D-Gal alpha 1->6D-Gal alpha 1->6D-Glucose + H2O <=> D-Galactose + Melibiose (R05549, EC 3.2.1.22). Catalysed by alpha-galactosidase: gla.
- Raffinose <=> Stachyose. Stachyose + H2O <=> Raffinose + D-Galactose (R03634, EC 3.2.1.22). Catalysed by alpha-galactosidase: gla.
- 1-Alkyl-2-acylglycerol <=> 1-Alkyl-2-acylglycerophosphoethanolamine. CDP-ethanolamine + 1-Alkyl-2-acylglycerol <=> CMP + 1-Alkyl-2-acylglycerophosphoethanolamine (R06364, EC 2.7.8.1). Catalysed by ethanolaminephosphotransferase: selenoi; choline/ethanolamine phosphotransferase: cept1b.
- sn-Glycerol 3-phosphate <=> Glycerone phosphate. sn-Glycerol 3-phosphate + NAD+ <=> Glycerone phosphate + NADH + H+ (R00842, EC 1.1.1.8). Catalysed by glycerol-3-phosphate dehydrogenase (NAD+): gpd1 (115008104), 115010717, 115018761.
- sn-Glycerol 3-phosphate <=> Glycerol. ATP + Glycerol <=> ADP + sn-Glycerol 3-phosphate (R00847, EC 2.7.1.30). Catalysed by glycerol kinase: 115020962, 115026202.
- sn-Glycerol 3-phosphate <=> Glycerone phosphate. sn-Glycerol 3-phosphate + FAD <=> Glycerone phosphate + FADH2 (R00848, EC 1.1.5.3). Catalysed by glycerol-3-phosphate dehydrogenase: gpd2 (115018893).
- Acylglycerone phosphate <=> O-Alkylglycerone phosphate. Acylglycerone phosphate + Long-chain alcohol <=> O-Alkylglycerone phosphate + Long-chain acid anion (R04311, EC 2.5.1.26). Catalysed by alkyldihydroxyacetonephosphate synthase: agps (115026365).
- 1-Alkyl-2-acetyl-sn-glycerol <=> 2-Acetyl-1-alkyl-sn-glycero-3-phosphocholine. CDP-choline + 1-Alkyl-2-acetyl-sn-glycerol <=> CMP + 2-Acetyl-1-alkyl-sn-glycero-3-phosphocholine (R04321, EC 2.7.8.2). Catalysed by diacylglycerol cholinephosphotransferase: chpt1; choline/ethanolamine phosphotransferase: cept1b.
- 2-Acetyl-1-alkyl-sn-glycero-3-phosphocholine <=> 1-Organyl-2-lyso-sn-glycero-3-phosphocholine. Acetyl-CoA + 1-Organyl-2-lyso-sn-glycero-3-phosphocholine <=> CoA + 2-Acetyl-1-alkyl-sn-glycero-3-phosphocholine (R03437, EC 2.3.1.67). Catalysed by lysophosphatidylcholine acyltransferase / lyso-PAF acetyltransferase: lpcat1 (115015892), lpcat1 (115021607), lpcat2 (115024611); lysophospholipid acyltransferase: lpcat4 (115023645).
- 1-Organyl-2-lyso-sn-glycero-3-phosphocholine <=> 1-Radyl-2-acyl-sn-glycero-3-phosphocholine. Acyl-CoA + 1-Organyl-2-lyso-sn-glycero-3-phosphocholine <=> CoA + 1-Radyl-2-acyl-sn-glycero-3-phosphocholine (R03438, EC 2.3.1.23). Catalysed by lysophosphatidylcholine acyltransferase / lyso-PAF acetyltransferase: lpcat1, lpcat2.
- 1-Organyl-2-lyso-sn-glycero-3-phosphocholine <=> 1-Radyl-2-acyl-sn-glycero-3-phosphocholine. 1-Radyl-2-acyl-sn-glycero-3-phosphocholine + H2O <=> 1-Organyl-2-lyso-sn-glycero-3-phosphocholine + Carboxylate (R07387, EC 3.1.1.4). Catalysed by secretory phospholipase A2: 115006078, pla2g12a, pla2g10, 115012803, 115013048, pla2g1b, 115013926, pla2g3, 115016876, 115016905, proca1; phospholipase B1, membrane-associated: 115003818, plb1, 115027591; cytosolic phospholipase A2: pla2g4a, 115006752, pla2g4c; HRAS-like suppressor 3: 115014436, 115027668.
- 2-Acetyl-1-alkyl-sn-glycero-3-phosphocholine <=> 1-Organyl-2-lyso-sn-glycero-3-phosphocholine. 2-Acetyl-1-alkyl-sn-glycero-3-phosphocholine + H2O <=> 1-Organyl-2-lyso-sn-glycero-3-phosphocholine + Acetate (R04452, EC 3.1.1.47). Catalysed by platelet-activating factor acetylhydrolase: pla2g7 (115028870); platelet-activating factor acetylhydrolase IB subunit alpha: 115017538, 115019176; platelet-activating factor acetylhydrolase IB subunit beta/gamma: pafah1b2 (115019258), pafah1b3 (115020927).
- 1,2-Diacyl-sn-glycerol <=> Phosphatidate. ATP + 1,2-Diacyl-sn-glycerol <=> ADP + Phosphatidate (R02240, EC 2.7.1.107). Catalysed by diacylglycerol kinase (ATP): dgkaa (115004573), 115005366, dgkq (115005849), dgkab (115008144), dgke (115013635), 115016626, dgkd (115017357), dgkb (115021445), si:dkey-172j4.3 (115023634), dgkh (115026003), dgki (115028120).
- cis-4-Hydroxy-D-proline <=> 1-Pyrroline-4-hydroxy-2-carboxylate. cis-4-Hydroxy-D-proline + Oxygen <=> 1-Pyrroline-4-hydroxy-2-carboxylate + Hydrogen peroxide (R04221, EC 1.4.3.3). Catalysed by D-amino-acid oxidase: dao.
- 3-(Methylthio)propanoate <=> 1,2-Dihydroxy-5-(methylthio)pent-1-en-3-one. 1,2-Dihydroxy-5-(methylthio)pent-1-en-3-one + Oxygen <=> 3-(Methylthio)propanoate + Formate + CO (R07363, EC 1.13.11.53). Catalysed by 1,2-dihydroxy-3-keto-5-methylthiopentene dioxygenase: adi1.
- Phytic acid <=> 1-Diphosinositol pentakisphosphate. ATP + Phytic acid <=> ADP + 1-Diphosinositol pentakisphosphate (R05799, EC 2.7.4.24). Catalysed by inositol-hexakisphosphate/diphosphoinositol-pentakisphosphate 1-kinase: ppip5k1a (115006313).
- 1-Diphosinositol pentakisphosphate <=> 1D-myo-Inositol 1,5-bis(diphosphate) 2,3,4,6-tetrakisphosphate. ATP + 1-Diphosinositol pentakisphosphate <=> ADP + 1D-myo-Inositol 1,5-bis(diphosphate) 2,3,4,6-tetrakisphosphate (R10548, EC 2.7.4.21). Catalysed by inositol-hexakisphosphate 5-kinase: ip6k1 (115007897), 115008268, ip6k2b (115008315).
- Phytic acid <=> 5-PP-InsP5. ATP + Phytic acid <=> ADP + 5-PP-InsP5 (R09087, EC 2.7.4.21). Catalysed by inositol-hexakisphosphate 5-kinase: ip6k1, 115008268, ip6k2b.
- 5-PP-InsP5 <=> 1D-myo-Inositol 1,5-bis(diphosphate) 2,3,4,6-tetrakisphosphate. ATP + 5-PP-InsP5 <=> ADP + 1D-myo-Inositol 1,5-bis(diphosphate) 2,3,4,6-tetrakisphosphate (R08964, EC 2.7.4.24). Catalysed by inositol-hexakisphosphate/diphosphoinositol-pentakisphosphate 1-kinase: ppip5k1a.
- Calcidiol <=> Secalciferol. Calcidiol + 2 Reduced adrenal ferredoxin + 2 H+ + Oxygen <=> Secalciferol + 2 Oxidized adrenal ferredoxin + H2O (R09516, EC 1.14.15.16). Catalysed by vitamin D3 24-hydroxylase: cyp24a1 (115008593).
- Calcitriol <=> Calcitetrol. Calcitriol + 2 Reduced adrenal ferredoxin + 2 H+ + Oxygen <=> Calcitetrol + 2 Oxidized adrenal ferredoxin + H2O (R09515, EC 1.14.15.16). Catalysed by vitamin D3 24-hydroxylase: cyp24a1.
- 1-Acylglycerol <=> 1-Acyl-sn-glycerol 3-phosphate. ATP + 1-Acylglycerol <=> ADP + 1-Acyl-sn-glycerol 3-phosphate (R02757, EC 2.7.1.94). Catalysed by acylglycerol kinase: agk (115010164).
- 1-Acylglycerol <=> 1,2-Diacyl-sn-glycerol. Acyl-CoA + 1-Acylglycerol <=> CoA + 1,2-Diacyl-sn-glycerol (R03755, EC 2.3.1.22). Catalysed by 2-acylglycerol O-acyltransferase 2: mogat3a (115005250), mogat2 (115019101).
